# Cardiolipin Biosynthesis CL(a-13:0/i-16:0/a-15:0/i-22:0) (SMP0046597, PW047503)

Organism: Homo sapiens
Category: Disease

## Steps
1. NADH + Dihydroxyacetone phosphate + Hydrogen Ion => NAD + Glycerol 3-phosphate; catalyst: Glycerol-3-phosphate dehydrogenase [NAD(+)], cytoplasmic (GPD1)
2. Anteisotridecanoyl-CoA + Glycerol 3-phosphate => Coenzyme A + LPA(a-13:0/0:0); catalyst: Glycerol-3-phosphate acyltransferase 1, mitochondrial (GPAM)
3. Isohexadecanoyl-CoA + LPA(a-13:0/0:0) => Coenzyme A + PA(a-13:0/i-16:0); catalyst: 1-acyl-sn-glycerol-3-phosphate acyltransferase epsilon (AGPAT5)
4. Cytidine triphosphate + PA(a-13:0/i-16:0) => CDP-DG(a-13:0/i-16:0) + Pyrophosphate; catalyst: Phosphatidate cytidylyltransferase 2 (CDS2); EC 2.7.7.41
5. CDP-DG(a-13:0/i-16:0) + Glycerol 3-phosphate => Cytidine monophosphate + PGP(a-13:0/i-16:0); catalyst: CDP-diacylglycerol--glycerol-3-phosphate 3-phosphatidyltransferase, mitochondrial (PGS1); EC 2.7.8.5
6. Water + PGP(a-13:0/i-16:0) => Phosphate + PG(a-13:0/i-16:0); catalyst: Phosphatidylglycerophosphatase and protein-tyrosine phosphatase 1 (PTPMT1)
7. CDP-DG(a-15:0/i-22:0) + PG(a-13:0/i-16:0) => Cytidine monophosphate + CL(a-13:0/i-16:0/a-15:0/i-22:0); catalyst: Cardiolipin synthase (CRLS1)

## Linked pathways
Glycolysis via Dihydroxyacetone phosphate

## Proteins
Phosphatidate cytidylyltransferase 2 (CDS2, O95674); Cardiolipin synthase (CRLS1, Q9UJA2); CDP-diacylglycerol--glycerol-3-phosphate 3-phosphatidyltransferase, mitochondrial (PGS1, Q32NB8); Glycerol-3-phosphate acyltransferase 1, mitochondrial (GPAM, Q9HCL2); Glycerol-3-phosphate dehydrogenase [NAD(+)], cytoplasmic (GPD1, P21695); Phosphatidylglycerophosphatase and protein-tyrosine phosphatase 1 (PTPMT1, Q8WUK0); 1-acyl-sn-glycerol-3-phosphate acyltransferase epsilon (AGPAT5, Q9NUQ2)

## Metabolites
Anteisotridecanoyl-CoA; CDP-DG(a-13:0/i-16:0); CDP-DG(a-15:0/i-22:0); CL(a-13:0/i-16:0/a-15:0/i-22:0); Coenzyme A; Cytidine monophosphate; Cytidine triphosphate; Dihydroxyacetone phosphate; Glycerol 3-phosphate; Hydrogen Ion; Isohexadecanoyl-CoA; LPA(a-13:0/0:0); NAD; NADH; PA(a-13:0/i-16:0); PG(a-13:0/i-16:0); PGP(a-13:0/i-16:0); Phosphate; Pyrophosphate; Water

## Description
Cardiolipin (CL) is an important component of the inner mitochondrial membrane where it constitutes about 20% of the total lipid composition. It is essential for the optimal function of numerous enzymes that are involved in mitochondrial energy metabolism. (Wikipedia) Cardiolipin biosynthesis occurs mainly in the mitochondria, but there also exists an alternative synthesis route for CDP-diacylglycerol that takes place in the endoplasmic reticulum. This second route may supplement this pathway. All membrane-localized enzymes are coloured dark green in the image. First, dihydroxyacetone phosphate (or glycerone phosphate) from glycolysis is used by the cytosolic enzyme glycerol-3-phosphate dehydrogenase [NAD(+)] to synthesize sn-glycerol 3-phosphate. Second, the mitochondrial outer membrane enzyme glycerol-3-phosphate acyltransferase esterifies an acyl-group to the sn-1 position of sn-glycerol 3-phosphate to form 1-acyl-sn-glycerol 3-phosphate (lysophosphatidic acid or LPA). Third, the enzyme 1-acyl-sn-glycerol-3-phosphate acyltransferase converts LPA into phosphatidic acid (PA or 1,2-diacyl-sn-glycerol 3-phosphate) by esterifying an acyl-group to the sn-2 position of the glycerol backbone. PA is then transferred to the inner mitochondrial membrane to continue cardiolipin synthesis. Fourth, magnesium-dependent phosphatidate cytidylyltransferase catalyzes the conversion of PA into CDP-diacylglycerol. Fifth, CDP-diacylglycerol--glycerol-3-phosphate 3-phosphatidyltransferase synthesizes phosphatidylglycerophosphate (PGP). Sixth, phosphatidylglycerophosphatase and protein-tyrosine phosphatase dephosphorylates PGP to form phosphatidylglycerol (PG). Last, cardiolipin synthase catalyzes the synthesis of cardiolipin by transferring a phosphatidyl group from a second CDP-diacylglycerol to PG. It requires a divalent metal cation cofactor. Newly synthesized cardiolipins undergo remodeling, a process carried out by the enzyme tafazzin. A mutated tafazzin gene disrupts this post-synthetic remodeling and causes Barth syndrome (BTHS), an X-linked human disease (PMID: 16973164). BTHS patients seem to lack acyl specificity and consequently, many potential cardiolipin species can exist (PMID: 16226238).

## References
PMID 16678169, PMID 21173190, PMID 22409430, PMID 18238778, PMID 16460752, PMID 24549054, PMID 7772607, PMID 14702039, PMID 17974005